SRR9220252.asm1 (Gibbons-Lab/2021_microbiome_course_data): NAD Metabolism
Organism: an organism or community that the file does not name
3 reactions and 2 genes.
The model file names no subsystems; reactions are grouped by the subsystem or pathway that their identifiers have in BiGG, VMH, KEGG or MetaCyc, so a group may be only a fragment of its pathway.

1. Deamino-NAD+ nucleotidohydrolase (DNADDP), EC 3.6.1.22, 3.6.1.9
   Deamino-NAD+ + H2O => AMP + 2 H+ + Nicotinate D-ribonucleotide  (cytosol)
   Genes: k141_73_54

2. Nicotinate-mononucleotide adenylyltransferase (NADS2), EC 6.3.5.1
   ATP + Deamino-NAD+ + L-Glutamine + H2O => AMP + L-Glutamate + H+ + Nicotinamide adenine dinucleotide + Diphosphate  (cytosol)
   Genes: k141_38_57

3. NMN synthetase (NMNS), EC 2.4.2.12
   H+ + Nicotinamide + 5-Phospho-alpha-D-ribose 1-diphosphate => NMN + Diphosphate  (cytosol)

Genes: k141_73_54, k141_38_57